84030.0 (lanl/friendlyNets): Purine metabolism
Organism: Lacrimispora saccharolytica
72 reactions and 65 genes.
The model file names no subsystems; reactions are grouped by the subsystem or pathway that their identifiers have in BiGG, VMH, KEGG or MetaCyc, so a group may be only a fragment of its pathway.

1. XTP pyrophosphohydrolase (rxn01962_c0), EC 3.6.1.-, 3.6.1.19, 3.6.1.66
   XTP + H2O => XMP + PPi + 2 H+  (cytosol)
   Genes: QRV18518.1

2. Xanthosine-5'-phosphate:L-glutamine amido-ligase (AMP-forming) (rxn00917_c0), EC 6.3.5.2
   H2O + ATP + L-Glutamine + XMP => PPi + AMP + L-Glutamate + 3 H+ + GMP  (cytosol)
   Genes: QRV20351.1 or QRV20351.1

3. Guanosine 5'-monophosphate phosphohydrolase (rxn00913_c0), EC 3.1.3.5
   GMP + H2O => Guanosine + Phosphate  (cytosol)
   Genes: QRV19771.1 or QRV18733.1

4. guanosine:phosphate alpha-D-ribosyltransferase (rxn01548_c0), EC 2.4.2.1, 2.4.2.15
   Phosphate + Guanosine <=> Guanine + Ribose 1-phosphate  (cytosol)
   Genes: QRV19934.1 or QRV21446.1

5. GMP:diphosphate 5-phospho-alpha-D-ribosyltransferase (rxn00915_c0), EC 2.4.2.22, 2.4.2.7, 2.4.2.8
   PRPP + Guanine => PPi + H+ + GMP  (cytosol)
   Genes: QRV19354.1

6. ATP:GMP phosphotransferase (rxn00239_c0), EC 2.7.4.8
   ATP + H+ + GMP <=> ADP + GDP  (cytosol)
   Genes: QRV19120.1 or QRV21220.1

7. Deoxyguanosine:orthophosphate ribosyltransferase (rxn01446_c0), EC 2.4.2.1, 2.4.2.4
   Phosphate + Deoxyguanosine <=> Guanine + deoxyribose-1-phosphate  (cytosol)
   Genes: QRV19934.1 or QRV21446.1

8. Guanine aminohydrolase (rxn01225_c0), EC 3.5.4.3
   H2O + H+ + Guanine => NH3 + XAN  (cytosol)
   Genes: QRV21958.1 or QRV18221.1 or QRV21494.1

9. hypoxanthine:NAD+ oxidoreductase (rxn01297_c0), EC 1.17.1.4
   NAD + H2O + HYXN <=> NADH + XAN + H+  (cytosol)
   Genes: QRV20951.1 or QRV20909.1 or QRV20906.1 or QRV18298.1 or QRV20620.1 or QRV18219.1 or QRV18217.1 or QRV20953.1 or QRV20908.1 or QRV20952.1 or QRV20907.1 or QRV18218.1

10. xanthine:NAD+ oxidoreductase (rxn01522_c0), EC 1.1.1.204, 1.17.1.4
   H2O + NAD + XAN => Urate + NADH + H+  (cytosol)
   Genes: (QRV20951.1 or QRV20909.1 or QRV20906.1 or QRV18298.1 or QRV20620.1 or QRV18219.1) and (QRV18217.1 or QRV20953.1 or QRV20908.1) and (QRV20952.1 or QRV20907.1 or QRV18218.1)

11. Xanthosine ribohydrolase (rxn01545_c0), EC 3.2.2.1, 3.2.2.8
   Xanthosine + H2O <=> D-Ribose + XAN  (cytosol)
   Genes: QRV18696.1

12. Adenosine ribohydrolase (rxn00927_c0), EC 3.2.2.1, 3.2.2.7, 3.2.2.8
   Adenosine + H2O <=> D-Ribose + Adenine  (cytosol)
   Genes: QRV20057.1

13. Inosine ribohydrolase (rxn01299_c0), EC 3.2.2.1, 3.2.2.2, 3.2.2.8
   H2O + Inosine <=> D-Ribose + HYXN  (cytosol)
   Genes: QRV20057.1 or QRV18696.1

14. Guanosine ribohydrolase (rxn01226_c0), EC 3.2.2.1, 3.2.2.8
   H2O + Guanosine <=> D-Ribose + Guanine  (cytosol)
   Genes: QRV18696.1

15. IMP:diphosphate phospho-D-ribosyltransferase (rxn00836_c0), EC 2.4.2.8
   PRPP + HYXN => PPi + H+ + IMP  (cytosol)
   Genes: QRV19354.1

16. IMP:L-aspartate ligase (GDP-forming) (rxn00838_c0), EC 6.3.4.4
   GTP + L-Aspartate + IMP => Phosphate + GDP + 2 H+ + Adenylosuccinate  (cytosol)
   Genes: QRV21537.1

17. N6-(1,2-dicarboxyethyl)AMP AMP-lyase (fumarate-forming) (rxn00800_c0), EC 4.3.2.2
   Adenylosuccinate <=> AMP + Fumarate  (cytosol)
   Genes: QRV21342.1 or QRV21539.1 or QRV21342.1 or QRV21539.1

18. 1-(5'-Phosphoribosyl)-5-amino-4-(N-succinocarboxamide)-imidazole AMP-lyase (rxn03136_c0), EC 4.3.2.2
   SAICAR <=> H+ + Fumarate + AICAR  (cytosol)
   Genes: QRV21342.1 or QRV21539.1

19. 1-(5'-Phosphoribosyl)-5-amino-4-imidazolecarboxamide:pyrophosphate phosphoribosyltransferase (rxn03039_c0), EC 2.4.2.7
   AICAR + PPi + H+ <=> 5-Amino-4-imidazolecarboxyamide + PRPP  (cytosol)
   Genes: QRV19752.1

20. AMP:diphosphate phospho-D-ribosyltransferase (rxn00139_c0), EC 2.4.2.7, 2.4.2.8
   PRPP + Adenine => PPi + AMP + H+  (cytosol)
   Genes: QRV19752.1

21. 5-phosphoribosylamine:diphosphate phospho-alpha-D-ribosyltransferase (glutamate-amidating) (rxn00790_c0), EC 2.4.2.14
   H2O + L-Glutamine + PRPP => 5-Phosphoribosylamine + PPi + L-Glutamate + H+  (cytosol)
   Genes: QRV22067.1

22. 5-Phospho-D-ribosylamine:glycine ligase (ADP-forming) (rxn02895_c0), EC 6.3.4.13
   ATP + Glycine + 5-Phosphoribosylamine => ADP + Phosphate + H+ + GAR  (cytosol)
   Genes: QRV21509.1

23. 10-Formyltetrahydrofolate:5'-phosphoribosylglycinamide formyltransferase (rxn03004_c0), EC 2.1.2.2
   10-Formyltetrahydrofolate + GAR <=> H+ + Tetrahydrofolate + N-Formyl-GAR  (cytosol)
   Genes: QRV21510.1

24. 10-Formyltetrahydrofolate:5'-phosphoribosyl-5-amino-4-imidazolecarboxamide formyltransferase (rxn03137_c0), EC 2.1.2.3
   10-Formyltetrahydrofolate + AICAR <=> Tetrahydrofolate + FAICAR  (cytosol)
   Genes: QRV21022.1

25. IMP 1,2-hydrolase (decyclizing) (rxn00832_c0), EC 2.1.2.3, 3.5.4.10
   H2O + IMP <=> FAICAR  (cytosol)
   Genes: QRV21021.1

26. 5'-Phosphoribosylformylglycinamide:L-glutamine amido-ligase (ADP-forming) (rxn03084_c0), EC 6.3.5.3
   H2O + ATP + L-Glutamine + N-Formyl-GAR => ADP + Phosphate + L-Glutamate + H+ + 5'-Phosphoribosylformylglycinamidine  (cytosol)
   Genes: QRV21741.1 and QRV21741.1

27. 2-(Formamido)-N1-(5-phosphoribosyl)acetamidine cyclo-ligase (ADP-forming) (rxn02937_c0), EC 6.3.3.1
   5'-Phosphoribosylformylglycinamidine + ATP => AIR + ADP + Phosphate + H+  (cytosol)
   Genes: QRV21511.1

28. XMP:pyrophosphate phosphoribosyltransferase (rxn01544_c0), EC 2.4.2.22, 2.4.2.8
   PRPP + XAN => PPi + H+ + XMP  (cytosol)
   Genes: QRV19332.1

29. Xanthosine 5'-phosphate phosphohydrolase (rxn01961_c0), EC 3.1.3.5
   H2O + XMP => Phosphate + Xanthosine  (cytosol)
   Genes: QRV19771.1 or QRV18733.1

30. Xanthosine:orthophosphate ribosyltransferase (rxn01649_c0), EC 2.4.2.-, 2.4.2.1
   Phosphate + Xanthosine <=> XAN + Ribose 1-phosphate  (cytosol)
   Genes: QRV19934.1 or QRV21446.1

31. inosine:phosphate alpha-D-ribosyltransferase (rxn01358_c0), EC 2.4.2.1, 2.4.2.15
   Phosphate + Inosine <=> Ribose 1-phosphate + HYXN  (cytosol)
   Genes: QRV19934.1 or QRV21446.1

32. Deoxyinosine:orthophosphate ribosyltransferase (rxn01985_c0), EC 2.4.2.1, 2.4.2.4
   Deoxyinosine + Phosphate <=> HYXN + deoxyribose-1-phosphate  (cytosol)
   Genes: QRV19934.1 or QRV21446.1

33. Deoxyadenosine:orthophosphate ribosyltransferase (rxn01859_c0), EC 2.4.2.1
   Deoxyadenosine + Phosphate <=> Adenine + deoxyribose-1-phosphate  (cytosol)
   Genes: QRV19934.1 or QRV21446.1

34. Adenine aminohydrolase (rxn00926_c0), EC 3.5.4.2
   H2O + H+ + Adenine => NH3 + HYXN  (cytosol)
   Genes: QRV19935.1 or QRV20265.1 or QRV19313.1

35. Adenosine:phosphate alpha-D-ribosyltransferase (rxn01138_c0), EC 2.4.2.1
   Phosphate + Adenosine <=> Adenine + Ribose 1-phosphate  (cytosol)
   Genes: QRV19934.1 or QRV21446.1

36. IMP:NAD+ oxidoreductase (rxn00834_c0), EC 1.1.1.205
   H2O + NAD + IMP <=> NADH + H+ + XMP  (cytosol)
   Genes: QRV18231.1

37. Inosine 5'-monophosphate phosphohydrolase (rxn00831_c0), EC 3.1.3.5, 3.1.3.99
   H2O + IMP => Phosphate + Inosine  (cytosol)
   Genes: QRV19771.1 or QRV18733.1

38. guanosine-3',5'-bis(diphosphate) 3'-diphosphohydrolase (rxn00242_c0), EC 3.1.7.2
   Guanosine 3',5'-bis(diphosphate) + H2O => GDP + PPi  (cytosol)
   Genes: QRV19766.1

39. ATP:AMP phosphotransferase (rxn00097_c0), EC 2.7.4.3
   ATP + AMP + H+ <=> 2 ADP  (cytosol)
   Genes: QRV19632.1

40. 2'-Deoxyguanosine 5'-triphosphate:oxydized-thioredoxin 2'-oxidoreductase (rxn05234_c0), EC 1.17.4.2
   GTP + trdrd => H2O + dGTP + trdox  (cytosol)
   Genes: QRV20736.1 or QRV20419.1 or QRV21992.1

41. dGTP:pyruvate 2-O-phosphotransferase (rxn01354_c0), EC 2.7.1.40
   dGTP + Pyruvate <=> dGDP + Phosphoenolpyruvate + H+  (cytosol)
   Genes: QRV22136.1

42. dATP:pyruvate 2-O-phosphotransferase (rxn00840_c0), EC 2.7.1.40
   Pyruvate + dATP <=> Phosphoenolpyruvate + H+ + dADP  (cytosol)
   Genes: QRV22136.1

43. ATP:dAMP phosphotransferase (rxn01127_c0), EC 2.7.4.11, 2.7.4.3
   dAMP + ATP + H+ <=> ADP + dADP  (cytosol)
   Genes: QRV19632.1

44. ATP:dADP phosphotransferase (rxn00839_c0), EC 2.7.4.6
   ATP + dADP <=> ADP + dATP  (cytosol)
   Genes: QRV18122.1

45. ATP:(d)GMP phosphotransferase (rxn01509_c0), EC 2.7.4.12, 2.7.4.8
   ATP + H+ + dGMP <=> ADP + dGDP  (cytosol)
   Genes: QRV21220.1

46. ATP:dGDP phosphotransferase (rxn01353_c0), EC 2.7.4.6
   ATP + dGDP <=> ADP + dGTP  (cytosol)
   Genes: QRV18122.1

47. 2'-Deoxyguanosine 5'-triphosphate diphosphohydrolase (rxn01351_c0), EC 3.6.1.-, 3.6.1.19
   H2O + dGTP => PPi + 2 H+ + dGMP  (cytosol)
   Genes: QRV19346.1

48. 2'-Deoxyguanosine 5'-monophosphate phosphohydrolase (rxn01445_c0), EC 3.1.3.5
   dGMP + H2O => Deoxyguanosine + Phosphate  (cytosol)
   Genes: QRV19771.1 or QRV18733.1

49. ATP:GDP phosphotransferase (rxn00237_c0), EC 2.7.4.6
   ATP + GDP <=> ADP + GTP  (cytosol)
   Genes: QRV18122.1

50. Adenosine 5'-monophosphate phosphohydrolase (rxn00132_c0), EC 3.1.3.5
   H2O + AMP => Phosphate + Adenosine  (cytosol)
   Genes: QRV19771.1

51. Adenosine aminohydrolase (rxn01137_c0), EC 3.5.4.4
   H2O + H+ + Adenosine => NH3 + Inosine  (cytosol)
   Genes: QRV19765.1

52. P1,P4-bis(5'-adenosyl)-tetraphosphate adenylohydrolase (rxn00133_c0), EC 3.6.1.17, 3.6.1.61
   AppppA + H2O <=> ATP + AMP + H+  (cytosol)
   Genes: QRV20977.1

53. 5-carboxyamino-1-(5-phospho-D-ribosyl)imidazole carboxymutase (rxn05115_c0), EC 5.4.99.18
   5-phosphoribosyl-5-carboxyaminoimidazole <=> 5'-Phosphoribosyl-4-carboxy-5-aminoimidazole  (cytosol)
   Genes: QRV21512.1

54. 1-(5-Phosphoribosyl)-5-amino-4-carboxyimidazole:L-aspartate ligase (ADP-forming) (rxn03147_c0), EC 6.3.2.6
   5'-Phosphoribosyl-4-carboxy-5-aminoimidazole + ATP + L-Aspartate => SAICAR + ADP + Phosphate + H+  (cytosol)
   Genes: QRV21540.1

55. ATP:IDP phosphotransferase (rxn00515_c0), EC 2.7.4.6
   ATP + IDP <=> ADP + ITP  (cytosol)
   Genes: QRV18122.1

56. Inosine 5'-triphosphate pyrophosphohydrolase (rxn00514_c0), EC 3.6.1.-, 3.6.1.19, 3.6.1.8
   ITP + H2O => PPi + 2 H+ + IMP  (cytosol)
   Genes: QRV18518.1

57. ADPribose ribophosphohydrolase (rxn00775_c0), EC 3.6.1.-, 3.6.1.13, 3.6.1.21
   ADPribose + H2O => AMP + 2 H+ + ribose-5-phosphate  (cytosol)
   Genes: QRV19749.1

58. 2'-Deoxyadenosine 5'-diphosphate:oxidized-thioredoxin 2'-oxidoreductase (rxn05231_c0), EC 1.17.4.1
   ADP + trdrd => H2O + dADP + trdox  (cytosol)
   Genes: QRV21488.1 or QRV22062.1

59. GTP:pyruvate 2-O-phosphotransferase (rxn00304_c0), EC 2.7.1.40
   Pyruvate + GTP => GDP + Phosphoenolpyruvate + H+  (cytosol)
   Genes: QRV22136.1

60. ATP:GTP 3'-diphosphotransferase (rxn00303_c0), EC 2.7.6.5
   ATP + GTP => Guanosine 5'-triphosphate,3'-diphosphate + AMP + 2 H+  (cytosol)
   Genes: QRV19328.1 or QRV21039.1 or QRV18671.1 or QRV19766.1

61. 2',3'-Cyclic AMP 3'-nucleotidohydrolase (rxn02521_c0), EC 3.1.4.16
   2',3'-Cyclic AMP + H2O => 3'-AMP + H+  (cytosol)
   Genes: QRV18897.1

62. 2',3'-Cyclic GMP 3'-nucleotidohydrolase (rxn03483_c0), EC 3.1.4.16
   2',3'-Cyclic GMP + H2O => Gp + H+  (cytosol)
   Genes: QRV18897.1

63. GTP phosphohydrolase (vesicle-releasing) (rxn00241_c0), EC 3.6.1.15, 3.6.1.5, 3.6.5.1
   H2O + GTP => Phosphate + GDP + H+  (cytosol)
   Genes: QRV21074.1 or QRV22047.1

64. 2'-Deoxyadenosine 5'-monophosphate phosphohydrolase (rxn01507_c0), EC 3.1.3.5
   H2O + dAMP => Phosphate + Deoxyadenosine  (cytosol)
   Genes: QRV19771.1 or QRV18733.1

65. Deoxyadenosine aminohydrolase (rxn01858_c0), EC 3.5.4.4
   H2O + H+ + Deoxyadenosine => NH3 + Deoxyinosine  (cytosol)
   Genes: QRV19765.1

66. GTP diphosphohydrolase (diphosphate-forming) (rxn00301_c0), EC 3.6.1.19, 3.6.1.8
   H2O + GTP => PPi + 2 H+ + GMP  (cytosol)
   Genes: QRV19346.1

67. 2'-Deoxyguanosine 5'-diphosphate:oxidized-thioredoxin 2'-oxidoreductase (rxn05233_c0), EC 1.17.4.1
   GDP + trdrd => H2O + dGDP + trdox  (cytosol)
   Genes: QRV21488.1 or QRV22062.1 or QRV19381.1

68. ATP:carbamate phosphotransferase (rxn00114_c0), EC 2.7.2.2
   ATP + CO2 + NH3 <=> ADP + 2 H+ + Carbamoylphosphate  (cytosol)
   Genes: QRV20721.1

69. ATP diphosphohydrolase (diphosphate-forming) (rxn00063_c0), EC 3.6.1.8
   H2O + ATP => PPi + AMP + 2 H+  (cytosol)
   Genes: QRV19346.1

70. 2'-Deoxyinosine-5'-triphosphate pyrophosphohydrolase (rxn02518_c0), EC 3.6.1.-, 3.6.1.19
   dITP + H2O => dIMP + PPi + 2 H+  (cytosol)
   Genes: QRV18518.1

71. 2'-Deoxyadenosine 5'-triphosphate:oxydized-thioredoxin 2'-oxidoreductase (rxn05232_c0), EC 1.17.4.2
   ATP + trdrd => H2O + dATP + trdox  (cytosol)
   Genes: QRV20736.1 or QRV20419.1 or QRV21992.1

72. rxn04457 (rxn04457_c0)
   5-Hydroxy-2-oxo-4-ureido-2,5-dihydro-1H-imidazole-5-carboxylate => (R)-Allantoin + CO2  (cytosol)

Genes: QRV19354.1, QRV19934.1, QRV21446.1, QRV21342.1, QRV21539.1, QRV19752.1, QRV20951.1, QRV20909.1, QRV20906.1, QRV18298.1, QRV20620.1, QRV18219.1, QRV18217.1, QRV20953.1, QRV20908.1, QRV20952.1, QRV20907.1, QRV18218.1, QRV18518.1, QRV19766.1, QRV19632.1, QRV19935.1, QRV20265.1, QRV19313.1, QRV19771.1, QRV18733.1, QRV22136.1, QRV20351.1, QRV20736.1, QRV20419.1, QRV21992.1, QRV20057.1, QRV18696.1, QRV22067.1, QRV18122.1, QRV21537.1, QRV21220.1, QRV20977.1, QRV21540.1, QRV19332.1, QRV21021.1, QRV21512.1, QRV19749.1, QRV21509.1, QRV21488.1, QRV22062.1, QRV19328.1, QRV21039.1, QRV18671.1, QRV21511.1, QRV21022.1, QRV18897.1, QRV18231.1, QRV21074.1, QRV22047.1, QRV19346.1, QRV21741.1, QRV19381.1, QRV20721.1, QRV21958.1, QRV18221.1, QRV21494.1, QRV21510.1, QRV19765.1, QRV19120.1